Glycerophospholipid metabolism in an organism or community that the file does not name
Subsystem of 44AHJD-like_phages_Staphylococcus_phage_SAP-2_SEED_model (sandialabs/RetSynth), a genome-scale metabolic model of an organism or community that the file does not name. It holds 3 reactions.
The model file names no subsystems; reactions are grouped by the subsystem or pathway that their identifiers have in BiGG, VMH, KEGG or MetaCyc, so a group may be only a fragment of its pathway.

reaction | equation | compartment | EC | gene rule | PMID
rxn00539_c0: Ethanolamine ammonia-lyase | NH3 + Acetaldehyde → Aminoethanol | cytosol_0 | 4.3.1.7 | unknown gene | -
rxn01073_c0: sn-Glycero-3-phosphoethanolamine glycerophosphohydrolase | Aminoethanol + Glycerol-3-phosphate → H2O + Glycerophosphoethanolamine | cytosol_0 | 3.1.4.2 | unknown gene | -
rxn00620_c0: CDPglycerol phosphoglycerohydrolase | Glycerol-3-phosphate + CMP → H2O + CDPglycerol | cytosol_0 | 3.6.1.16 | unknown gene | -